Cationic antimicrobial peptide (CAMP) resistance - Chryseobacterium sp. IHB B 17019
KEGG pathway cih01503
Organism: Chryseobacterium sp. IHB B 17019 (Prokaryotes > Bacteria > Bacteroidota > Chryseobacterium)
The steps and any description are KEGG's general ones. This genome's genes are matched to them by orthology.
Class: Human Diseases > Drug resistance: antimicrobial

## Interactions and regulation (reference wiring, genes placed by orthology)
ATE47_06955 [acrA]/ATE47_12190 [acrA] binds ATE47_01045 [acrB]/ATE47_06960 [acrB]/ATE47_12195 [acrB].
The complex of ATE47_06955 [acrA]/ATE47_12190 [acrA] + ATE47_01045 [acrB]/ATE47_06960 [acrB]/ATE47_12195 [acrB] binds ATE47_05085 [tolC] group (ATE47_05085 [tolC], ATE47_08390 [tolC], ATE47_10025 [tolC], ATE47_16840 [tolC]).
ATE47_11145 [lpxA] activates KDO2-lipid A.

## Genes
ATE47_03070: sulfatase [K03760; EC 2.7.8.43]
ATE47_11635: N-acetylmuramoyl-L-alanine amidase [K01448; EC 3.5.1.28]
ATE47_15250: cell wall hydrolase [K01448; EC 3.5.1.28]
ATE47_01105: hypothetical protein [K04771; EC 3.4.21.107]
ATE47_15210: protease [K04771; EC 3.4.21.107]
ATE47_18820: hypothetical protein [K04771; EC 3.4.21.107]
ATE47_06285: peptidylprolyl isomerase [K03767; EC 5.2.1.8]
ATE47_01040: hemolysin
ATE47_06955: secretion protein HlyD [K03585]
ATE47_12190: RND transporter [K03585]
ATE47_01045: multidrug transporter AcrB [K18138]
ATE47_06960: multidrug transporter AcrB [K18138]
ATE47_12195: multidrug transporter AcrB [K18138]
ATE47_05085: hypothetical protein [K12340]
ATE47_08390: hypothetical protein [K12340]
ATE47_10025: transporter [K12340]
ATE47_16840: transporter [K12340]
ATE47_11145: UDP-N-acetylglucosamine O-acyltransferase [K00677; EC 2.3.1.129]
